Tdel_harm (saranicolesousa/S4WC): (aminomethyl)phosphonate degradation
Organism: an organism or community that the file does not name
3 reactions and 2 genes.
The model file names no subsystems; reactions are grouped by the subsystem or pathway that their identifiers have in BiGG, VMH, KEGG or MetaCyc, so a group may be only a fragment of its pathway.

reaction | equation | compartment | EC | gene rule | PMID
UF01821_C: diphosphate phosphohydrolase (3.6.1.1) | H2O + diphosphate(3-) -> H+ + 2 phosphate | cytosol | 3.6.1.1 | CCE92015 or CCE90206 | -
UF01821_M: diphosphate phosphohydrolase (3.6.1.1) | H2O + diphosphate(3-) -> H+ + 2 phosphate | mitochondrion | 3.6.1.1 | CCE92015 or CCE90206 | -
UF01821_R: diphosphate phosphohydrolase (3.6.1.1) | H2O + diphosphate(3-) -> H+ + 2 phosphate | endoplasmic reticulum | 3.6.1.1 | CCE92015 or CCE90206 | -